Vitamin B6 metabolism in Collinsella intestinalis (metagenomic species pangenome msp_0946)
Subsystem of Gut microbiome atlas model msp_0946, a genome-scale metabolic model of Collinsella intestinalis (metagenomic species pangenome msp_0946). It holds 6 reactions.
The model file names no subsystems; reactions are grouped by the subsystem or pathway that their identifiers have in BiGG, VMH, KEGG or MetaCyc, so a group may be only a fragment of its pathway.

1. ATP:pyridoxal 5'-phosphotransferase, EC 2.7.1.35
   ATP + Pyridoxal -> ADP + Pyridoxal phosphate  (cytosol)

2. ATP:pyridoxal 5'-phosphotransferase, EC 2.7.1.35
   ATP + Pyridoxol -> ADP + Pyridoxine phosphate  (cytosol)

3. ATP:pyridoxal 5'-phosphotransferase, EC 2.7.1.35
   ATP + PM -> ADP + Pyridoxamine phosphate  (cytosol)

4. O-Phospho-4-hydroxy-L-threonine:2-oxoglutarate aminotransferase, EC 2.6.1.52
   2-Oxoglutarate + 4-(Phosphonooxy)-threonine <-> L-Glutamate + 2-Oxo-3-hydroxy-4-phosphobutanoate  (cytosol)

5. O-Phospho-4-hydroxy-L-threonine phospho-lyase (adding water), EC 4.2.3.1
   H2O + 4-(Phosphonooxy)-threonine -> Phosphate + H+ + 4-Hydroxy-L-threonine  (cytosol)

6. pyridoxine 5'-phosphate synthase, EC 2.6.99.2
   1-deoxy-D-xylulose5-phosphate + 3-Amino-2-oxopropyl phosphate -> 2 H2O + Phosphate + 2 H+ + Pyridoxine phosphate  (cytosol)